One subsystem of NM10 (wtscott31/megasphaera-mjr8396c-gem), a genome-scale metabolic model of an organism or community that the file does not name: 24 reactions and 2 genes.

- H2O + NADP + 2,5-Dioxopentanoate <-> 2 H+ + NADPH + 2-Oxoglutarate in the cytosol. 2,5-dioxopentanoate:NADP+ 5-oxidoreductase (EC 1.2.1.3), encoded by APHY01000022_1_105.
- H2O + NAD + Acetaldehyde -> 2 H+ + NADH + Acetate in the cytosol. Acetaldehyde:NAD+ oxidoreductase (EC 1.2.1.3), encoded by APHY01000022_1_105.
- 2 H+ + NADH + beta-Alanine <-> H2O + NAD + 3-Aminopropanal in the cytosol. 3-aminopropanal:NAD+ oxidoreductase (EC 1.2.1.3), encoded by APHY01000022_1_105.
- NAD + Glycerol <-> H+ + NADH + D-Glyceraldehyde in the cytosol. Glycerol:NAD+ oxidoreductase (EC 1.1.1.21), encoded by APHY01000019_1_7.
- H2O + NAD + D-Glyceraldehyde -> 2 H+ + NADH + Glycerate in the cytosol. D-Glyceraldehyde:NAD+ oxidoreductase (EC 1.2.1.3), encoded by APHY01000022_1_105.
- H2O + NADP + 4-Aminobutanal -> 2 H+ + NADPH + GABA in the cytosol. 4-Aminobutyraldehyde:NAD+ oxidoreductase (EC 1.2.1.3), encoded by APHY01000022_1_105.
- H2O + NAD + 4-Aminobutanal -> 2 H+ + NADH + GABA in the cytosol. 4-aminobutanal:NAD+ 1-oxidoreductase (EC 1.2.1.3), encoded by APHY01000022_1_105.
- H2O + NAD + Indoleacetaldehyde <-> 2 H+ + NADH + Indoleacetate in the cytosol. Indole-3-acetaldehyde:NAD+ oxidoreductase (EC 1.2.1.3), encoded by APHY01000022_1_105.
- H2O + NAD + 2-Propyn-1-al <-> 2 H+ + NADH + Propynoate in the cytosol. 2-Propyn-1-al:NAD+ oxidoreductase (EC 1.2.1.3), encoded by APHY01000022_1_105.
- 2 H2O + NAD + Glucurone -> 3 H+ + NADH + D-Glucarate in the cytosol. D-Glucuronolactone:NAD+ oxidoreductase (EC 1.2.1.3), encoded by APHY01000022_1_105.
- H2O + NAD + 4-Trimethylammoniobutanal <-> 2 H+ + NADH + gamma-butyrobetaine in the cytosol. 4-Trimethylammoniobutanal:NAD+ 1-oxidoreductase (EC 1.2.1.3), encoded by APHY01000022_1_105.
- H2O + NAD + Protocatechuatealdehyde <-> 2 H+ + NADH + Homoprotocatechuate in the cytosol. 3,4-Dihydroxyphenylacetaldehyde:NAD+ oxidoreductase (EC 1.2.1.3), encoded by APHY01000022_1_105.
- H2O + NAD + 3-Oxo-2-methylpropanoate <-> 2 H+ + NADH + Methylmalonate in the cytosol. (S)-Methylmalonate semialdehyde:NAD+ oxidoreductase (EC 1.2.1.3), encoded by APHY01000022_1_105.
- H2O + NAD + Imidazole acetaldehyde <-> 2 H+ + NADH + 4-Imidazoleacetate in the cytosol. Imidazole acetaldehyde:NAD+ oxidoreductase (EC 1.2.1.3), encoded by APHY01000022_1_105.
- H2O + NAD + 3alpha,7alpha-Dihydroxy-5beta-cholestan-26-al <-> 2 H+ + NADH + 3alpha,7alpha-Dihydroxy-5beta-cholestanate in the cytosol. 3alpha,7alpha-Dihydroxy-5beta-cholestan-26-al:NAD+ oxidoreductase (EC 1.2.1.3), encoded by APHY01000022_1_105.
- H2O + NAD + 3,4-Dihydroxymandelaldehyde <-> 2 H+ + NADH + Dihydroxymandelic acid in the cytosol. 3,4-Dihydroxymandelaldehyde:NAD+ oxidoreductase (EC 1.2.1.3), encoded by APHY01000022_1_105.
- H2O + NAD + 3-Methoxy-4-hydroxyphenylglycolaldehyde <-> 2 H+ + NADH + Vanillylmandelic acid in the cytosol. 3-Methoxy-4-hydroxyphenylglycolaldehyde:NAD+ oxidoreductase (EC 1.2.1.3), encoded by APHY01000022_1_105.
- H2O + NAD + 5-Hydroxyindoleacetaldehyde <-> 2 H+ + NADH + 5-Hydroxyindoleacetate in the cytosol. 5-Hydroxyindoleacetaldehyde:NAD+ oxidoreductase (EC 1.2.1.3), encoded by APHY01000022_1_105.
- H2O + NAD + N4-Acetylaminobutanal <-> 2 H+ + NADH + 4-Acetamidobutanoate in the cytosol. N4-Acetylaminobutanal:NAD+ oxidoreductase (EC 1.2.1.3), encoded by APHY01000022_1_105.
- H2O + NAD + 2-Chloroethanal <-> 2 H+ + NADH + Chloroacetic acid in the cytosol. Chloroacetaldehyde:NAD+ oxidoreductase (EC 1.2.1.3), encoded by APHY01000022_1_105.
- H2O + NAD + Perillaldehyde <-> 2 H+ + NADH + Perillic acid in the cytosol. Aldehyde:NAD+ oxidoreductase (EC 1.2.1.3), encoded by APHY01000022_1_105.
- H2O + NAD + octanal <-> 2 H+ + NADH + octanoate in the cytosol. 1-octanal dehydrogenase (NAD+) (EC 1.2.1.3), encoded by APHY01000022_1_105.
- H2O + NAD + 1-Octanal <-> 2 H+ + NADH + octanoate in the cytosol. fatty aldehyde dehydrogenase (EC 1.2.1.3), encoded by APHY01000022_1_105.
- H2O + NAD + 3-Butyn-1-al <-> 2 H+ + NADH + 3-Butynoate in the cytosol. 3-Butyn-1-al:NAD+ oxidoreductase (EC 1.2.1.3), encoded by APHY01000022_1_105.

Subsystem: ethanol degradation II